Cardiolipin Biosynthesis CL(a-13:0/a-17:0/a-25:0/i-16:0) (SMP0044388, PW045292)

Organism: Homo sapiens
Category: Disease

Summary
Cardiolipin (CL) is an important component of the inner mitochondrial membrane where it constitutes about 20% of the total lipid composition. It is essential for the optimal function of numerous enzymes that are involved in mitochondrial energy metabolism. (Wikipedia) Cardiolipin biosynthesis occurs mainly in the mitochondria, but there also exists an alternative synthesis route for CDP-diacylglycerol that takes place in the endoplasmic reticulum. This second route may supplement this pathway. All membrane-localized enzymes are coloured dark green in the image. First, dihydroxyacetone phosphate (or glycerone phosphate) from glycolysis is used by the cytosolic enzyme glycerol-3-phosphate dehydrogenase [NAD(+)] to synthesize sn-glycerol 3-phosphate. Second, the mitochondrial outer membrane enzyme glycerol-3-phosphate acyltransferase esterifies an acyl-group to the sn-1 position of sn-glycerol 3-phosphate to form 1-acyl-sn-glycerol 3-phosphate (lysophosphatidic acid or LPA). Third, the enzyme 1-acyl-sn-glycerol-3-phosphate acyltransferase converts LPA into phosphatidic acid (PA or 1,2-diacyl-sn-glycerol 3-phosphate) by esterifying an acyl-group to the sn-2 position of the glycerol backbone. PA is then transferred to the inner mitochondrial membrane to continue cardiolipin synthesis. Fourth, magnesium-dependent phosphatidate cytidylyltransferase catalyzes the conversion of PA into CDP-diacylglycerol. Fifth, CDP-diacylglycerol--glycerol-3-phosphate 3-phosphatidyltransferase synthesizes phosphatidylglycerophosphate (PGP). Sixth, phosphatidylglycerophosphatase and protein-tyrosine phosphatase dephosphorylates PGP to form phosphatidylglycerol (PG). Last, cardiolipin synthase catalyzes the synthesis of cardiolipin by transferring a phosphatidyl group from a second CDP-diacylglycerol to PG. It requires a divalent metal cation cofactor. Newly synthesized cardiolipins undergo remodeling, a process carried out by the enzyme tafazzin. A mutated tafazzin gene disrupts this post-synthetic remodeling and causes Barth syndrome (BTHS), an X-linked human disease (PMID: 16973164). BTHS patients seem to lack acyl specificity and consequently, many potential cardiolipin species can exist (PMID: 16226238).

Steps
1. NADH + Dihydroxyacetone phosphate + Hydrogen Ion => NAD + Glycerol 3-phosphate; catalysed by Glycerol-3-phosphate dehydrogenase [NAD(+)], cytoplasmic (GPD1)
2. Anteisotridecanoyl-CoA + Glycerol 3-phosphate => Coenzyme A + LPA(a-13:0/0:0); catalysed by Glycerol-3-phosphate acyltransferase 1, mitochondrial (GPAM)
3. Anteisoheptadecanoyl-CoA + LPA(a-13:0/0:0) => Coenzyme A + PA(a-13:0/a-17:0); catalysed by 1-acyl-sn-glycerol-3-phosphate acyltransferase epsilon (AGPAT5)
4. Cytidine triphosphate + PA(a-13:0/a-17:0) => CDP-DG(a-13:0/a-17:0) + Pyrophosphate; catalysed by Phosphatidate cytidylyltransferase 2 (CDS2); EC 2.7.7.41
5. CDP-DG(a-13:0/a-17:0) + Glycerol 3-phosphate => Cytidine monophosphate + PGP(a-13:0/a-17:0); catalysed by CDP-diacylglycerol--glycerol-3-phosphate 3-phosphatidyltransferase, mitochondrial (PGS1); EC 2.7.8.5
6. Water + PGP(a-13:0/a-17:0) => PG(a-13:0/a-17:0) + Phosphate; catalysed by Phosphatidylglycerophosphatase and protein-tyrosine phosphatase 1 (PTPMT1)
7. PG(a-13:0/a-17:0) + CDP-DG(a-25:0/i-16:0) => Cytidine monophosphate + CL(a-13:0/a-17:0/a-25:0/i-16:0); catalysed by Cardiolipin synthase (CRLS1)

Linked pathways
Glycolysis via Dihydroxyacetone phosphate

Proteins
Phosphatidate cytidylyltransferase 2 (CDS2, O95674); Cardiolipin synthase (CRLS1, Q9UJA2); CDP-diacylglycerol--glycerol-3-phosphate 3-phosphatidyltransferase, mitochondrial (PGS1, Q32NB8); Glycerol-3-phosphate acyltransferase 1, mitochondrial (GPAM, Q9HCL2); Glycerol-3-phosphate dehydrogenase [NAD(+)], cytoplasmic (GPD1, P21695); Phosphatidylglycerophosphatase and protein-tyrosine phosphatase 1 (PTPMT1, Q8WUK0); 1-acyl-sn-glycerol-3-phosphate acyltransferase epsilon (AGPAT5, Q9NUQ2)

Metabolites
Anteisoheptadecanoyl-CoA; Anteisotridecanoyl-CoA; CDP-DG(a-13:0/a-17:0); CDP-DG(a-25:0/i-16:0); CL(a-13:0/a-17:0/a-25:0/i-16:0); Coenzyme A; Cytidine monophosphate; Cytidine triphosphate; Dihydroxyacetone phosphate; Glycerol 3-phosphate; Hydrogen Ion; LPA(a-13:0/0:0); NAD; NADH; PA(a-13:0/a-17:0); PG(a-13:0/a-17:0); PGP(a-13:0/a-17:0); Phosphate; Pyrophosphate; Water

References
PMID 16678169, PMID 21173190, PMID 22409430, PMID 18238778, PMID 16460752, PMID 24549054, PMID 7772607, PMID 14702039, PMID 17974005